One subsystem of AGORA2 Enterococcus faecium UAA407, a genome-scale metabolic model of Enterococcus faecium UAA407, version 2.01: 7 reactions and 6 genes.

1. Malate Dehydrogenase, EC 1.1.1.299, 1.1.1.37
   L-malate + NAD+ <-> H+ + NADH + Oxaloacetate  (cytosol)
   Genes: 1158636.3.2021_38.peg or 1158636.3.2647_38.peg

2. phosphoenolpyruvate carboxykinase, EC 4.1.1.49
   ATP + Oxaloacetate <-> ADP + CO2 + Phosphoenolpyruvate  (cytosol)
   Genes: UIS_RS11690

3. malic enzyme (NAD), EC 1.1.1.38
   L-malate + NAD+ -> CO2 + NADH + Pyruvate  (cytosol)
   Genes: UIS_RS09745

4. fumarate reductase, EC 1.3.99.1
   Fumarate + Menaquinol 8 -> Menaquinone 8 + Succinate  (cytosol)
   Genes: 1158636.3.795_22.peg

5. succinate dehydrogenase, EC 1.3.5.2
   FAD + Succinate <-> FADH2 + Fumarate  (cytosol)
   Genes: UIS_RS09585

6. fumarate reductase, EC 1.3.99.1
   2-Demethylmenaquinol 8 + Fumarate -> 2-Demethylmenaquinone 8 + Succinate  (cytosol)
   Genes: 1158636.3.795_22.peg

7. fumarate reductase, EC 1.3.99.1
   Fumarate + Ubiquinol-8 -> Ubiquinone-8 + Succinate  (cytosol)

Subsystem: Citric acid cycle